A KEGG organism pathway
Organism: Lactobacillus helveticus H9 (Prokaryotes > Bacteria > Bacilli > Lactobacillus)
Derived from the reference map by orthology, which does not show that the pathway is active here.

[Reaction sequence 1]
(1) L-Aspartate => 4-Phospho-L-aspartate. ATP + L-Aspartate <=> ADP + 4-Phospho-L-aspartate (R00480, EC 2.7.2.4). Catalysed by aspartate kinase: LBH_0753.
(2) 4-Phospho-L-aspartate => L-Aspartate 4-semialdehyde. L-Aspartate 4-semialdehyde + Orthophosphate + NADP+ <=> 4-Phospho-L-aspartate + NADPH + H+ (R02291, EC 1.2.1.11). Catalysed by aspartate-semialdehyde dehydrogenase: LBH_0760.
(3) L-Aspartate 4-semialdehyde => (2S,4S)-4-Hydroxy-2,3,4,5-tetrahydrodipicolinate. L-Aspartate 4-semialdehyde + Pyruvate <=> (2S,4S)-4-Hydroxy-2,3,4,5-tetrahydrodipicolinate + H2O (R10147, EC 4.3.3.7). Catalysed by 4-hydroxy-tetrahydrodipicolinate synthase: LBH_0757.
(4) (2S,4S)-4-Hydroxy-2,3,4,5-tetrahydrodipicolinate => 2,3,4,5-Tetrahydrodipicolinate. 2,3,4,5-Tetrahydrodipicolinate + NAD+ + H2O <=> (2S,4S)-4-Hydroxy-2,3,4,5-tetrahydrodipicolinate + NADH + H+ (R04198, EC 1.17.1.8). Catalysed by 4-hydroxy-tetrahydrodipicolinate reductase: LBH_0758. Alternatively: 2,3,4,5-Tetrahydrodipicolinate + NADP+ + H2O <=> (2S,4S)-4-Hydroxy-2,3,4,5-tetrahydrodipicolinate + NADPH + H+ (R04199, EC 1.17.1.8). Catalysed by 4-hydroxy-tetrahydrodipicolinate reductase: LBH_0758.
(5) 2,3,4,5-Tetrahydrodipicolinate => N-Acetyl-L-2-amino-6-oxopimelate. 2,3,4,5-Tetrahydrodipicolinate + Acetyl-CoA + H2O <=> N-Acetyl-L-2-amino-6-oxopimelate + CoA (R04364, EC 2.3.1.89). Catalysed by tetrahydrodipicolinate N-acetyltransferase: LBH_0755.
(6) N-Acetyl-L-2-amino-6-oxopimelate => N6-Acetyl-LL-2,6-diaminoheptanedioate. N6-Acetyl-LL-2,6-diaminoheptanedioate + 2-Oxoglutarate <=> N-Acetyl-L-2-amino-6-oxopimelate + L-Glutamate (R04467, EC 2.6.1.-). Catalysed by aminotransferase: LBH_0759, LBH_0841.
(7) N6-Acetyl-LL-2,6-diaminoheptanedioate <=> LL-2,6-Diaminoheptanedioate. N6-Acetyl-LL-2,6-diaminoheptanedioate + H2O <=> Acetate + LL-2,6-Diaminoheptanedioate (R02733, EC 3.5.1.47). Catalysed by N-acetyldiaminopimelate deacetylase: LBH_0756.
(8) LL-2,6-Diaminoheptanedioate <=> meso-2,6-Diaminoheptanedioate (R02735, EC 5.1.1.7). Catalysed by diaminopimelate epimerase: dapF (LBH_0752).
(9) meso-2,6-Diaminoheptanedioate => L-Lysine. meso-2,6-Diaminoheptanedioate <=> L-Lysine + CO2 (R00451, EC 4.1.1.20). Catalysed by diaminopimelate decarboxylase: LBH_0754.

[Further reactions]
meso-2,6-Diaminoheptanedioate => UDP-N-acetylmuramoyl-L-alanyl-gamma-D-glutamyl-meso-2,6-diaminopimelate. ATP + UDP-N-acetylmuramoyl-L-alanyl-D-glutamate + meso-2,6-Diaminoheptanedioate <=> ADP + Orthophosphate + UDP-N-acetylmuramoyl-L-alanyl-gamma-D-glutamyl-meso-2,6-diaminopimelate (R02788, EC 6.3.2.13). Catalysed by UDP-N-acetylmuramoyl-L-alanyl-D-glutamate--2,6-diaminopimelate ligase: murE (LBH_1565).
UDP-N-acetylmuramoyl-L-alanyl-gamma-D-glutamyl-meso-2,6-diaminopimelate => UDP-N-acetylmuramoyl-L-alanyl-D-glutamyl-6-carboxy-L-lysyl-D-alanyl-D-alanine. ATP + UDP-N-acetylmuramoyl-L-alanyl-gamma-D-glutamyl-meso-2,6-diaminopimelate + D-Alanyl-D-alanine <=> ADP + Orthophosphate + UDP-N-acetylmuramoyl-L-alanyl-D-glutamyl-6-carboxy-L-lysyl-D-alanyl-D-alanine (R04617, EC 6.3.2.10). Catalysed by UDP-N-acetylmuramoyl-tripeptide--D-alanyl-D-alanine ligase: LBH_0216.

This pathway is Lysine biosynthesis - Lactobacillus helveticus H9.
KEGG pathway lhh00300
Class: Metabolism > Amino acid metabolism

[Modules complete in this genome]
Lysine biosynthesis, acetyl-DAP pathway, aspartate => lysine (M00525)
